De Novo Triacylglycerol Biosynthesis TG(18:1(9Z)/20:5(5Z,8Z,11Z,14Z,17Z)/18:3(9Z,12Z,15Z)) (SMP0022526, PW023401)

Organism: Homo sapiens
Category: Metabolite Pathway / Metabolic

Description:
A triglyceride (TG, triacylglycerol, TAG, or triacylglyceride) is an ester derived from glycerol and three fatty acids. Triglycerides are the main constituents of body fat in humans and other animals, as well as vegetable fat. They are also present in the blood to enable the bidirectional transference of adipose fat and blood glucose from the liver, and are a major component of human skin oils. (Wikipedia) De novo biosynthesis of triglycerides is also known as the phosphatidic acid pathway, and it is mainly associated with the liver and adipose tissue. All membrane-localized enzymes are coloured dark green in the image. First, dihydroxyacetone phosphate (or glycerone phosphate) from glycolysis is used by the cytosolic enzyme glycerol-3-phosphate dehydrogenase [NAD(+)] to synthesize sn-glycerol 3-phosphate. Second, the mitochondrial outer membrane enzyme glycerol-3-phosphate acyltransferase esterifies an acyl-group to the sn-1 position of sn-glycerol 3-phosphate to form 1-acyl-sn-glycerol 3-phosphate (lysophosphatidic acid or LPA). The next three steps are localized to the endoplasmic reticulum membrane. The enzyme 1-acyl-sn-glycerol-3-phosphate acyltransferase converts LPA into phosphatidic acid (1,2-diacyl-sn-glycerol 3-phosphate) by esterifying an acyl-group to the sn-2 position of the glycerol backbone. Next, magnesium-dependent phosphatidate phosphatase catalyzes the conversion of phosphatidic acid into diacylglycerol. Last, the enzyme diacylglycerol O-acyltransferase synthesizes triacylglycerol from diacylglycerol and a fatty acyl-CoA.

Proteins:
Glycerol-3-phosphate acyltransferase 1, mitochondrial (GPAM, Q9HCL2); Glycerol-3-phosphate dehydrogenase [NAD(+)], cytoplasmic (GPD1, P21695); 1-acyl-sn-glycerol-3-phosphate acyltransferase alpha (AGPAT1, Q99943); Diacylglycerol O-acyltransferase 1 (DGAT1, O75907); Phosphatidate phosphatase LPIN1 (LPIN1, Q14693)

Metabolites:
Coenzyme A; DG(18:1(9Z)/20:5(5Z,8Z,11Z,14Z,17Z)/0:0); Dihydroxyacetone phosphate; Eicosapentaenoyl-CoA; Glycerol 3-phosphate; Hydrogen Ion; LPA(18:1(9Z)/0:0); NAD; NADH; Oleoyl-CoA; PA(18:1(9Z)/20:5(5Z,8Z,11Z,14Z,17Z)); Phosphate; TG(18:1(9Z)/20:5(5Z,8Z,11Z,14Z,17Z)/18:3(9Z,12Z,15Z)); Water; alpha-Linolenoyl-CoA

Steps:
1. NADH + Dihydroxyacetone phosphate + Hydrogen Ion => NAD + Glycerol 3-phosphate; enzyme: Glycerol-3-phosphate dehydrogenase [NAD(+)], cytoplasmic (GPD1)
2. Oleoyl-CoA + Glycerol 3-phosphate => Coenzyme A + LPA(18:1(9Z)/0:0); enzyme: Glycerol-3-phosphate acyltransferase 1, mitochondrial (GPAM)
3. Eicosapentaenoyl-CoA + LPA(18:1(9Z)/0:0) => Coenzyme A + PA(18:1(9Z)/20:5(5Z,8Z,11Z,14Z,17Z)); enzyme: 1-acyl-sn-glycerol-3-phosphate acyltransferase alpha (AGPAT1)
4. PA(18:1(9Z)/20:5(5Z,8Z,11Z,14Z,17Z)) + Water => DG(18:1(9Z)/20:5(5Z,8Z,11Z,14Z,17Z)/0:0) + Phosphate; enzyme: Phosphatidate phosphatase LPIN1 (LPIN1)
5. alpha-Linolenoyl-CoA + DG(18:1(9Z)/20:5(5Z,8Z,11Z,14Z,17Z)/0:0) => Coenzyme A + TG(18:1(9Z)/20:5(5Z,8Z,11Z,14Z,17Z)/18:3(9Z,12Z,15Z)); enzyme: Diacylglycerol O-acyltransferase 1 (DGAT1)

Linked pathways:
Glycolysis via Dihydroxyacetone phosphate

References:
PMID 18238778, PMID 21873652, PMID 16214399, PMID 8944226, PMID 24549054, PMID 7772607, PMID 14702039, PMID 17974005